One subsystem of AGORA2 Escherichia coli 3431, a genome-scale metabolic model of Escherichia coli 3431, version 2.01: 31 reactions and 35 genes.

1. acyl-CoA dehydrogenase (Isobutiryl-CoA), EC 1.3.8.1
   2 isobutyryl-CoA(4-) + O2 => 2 2-Methylprop-2-enoyl-CoA + 2 H2O  (cytosol)
   Genes: EC3431_RS08165

2. (2S)-alpha-Leucine 2,3-aminomutase
   L-leucine <=> (3R)-beta-Leucine  (cytosol)
   Genes: EC3431_RS04880

3. dihydroxy-acid dehydratase (2,3-dihydroxy-3-methylbutanoate), EC 4.2.1.9
   (R)-2,3-Dihydroxy-3-methylbutanoate => 3-methyl-2-oxobutanoate + H2O  (cytosol)
   Genes: 670892.3.1117.peg

4. 3-methyl-2-oxobutanoate synthase, EC 2.3.3.13, 4.1.3.12
   3-Carboxy-3-hydroxy-4-methylpentanoate + CoA + H+ <=> 3-methyl-2-oxobutanoate + Acetyl-CoA + H2O  (cytosol)
   Genes: 670892.3.3640.peg

5. Valine Transaminase, EC 2.6.1.42, 2.6.1.6
   2-Oxoglutarate + L-valine <=> 3-methyl-2-oxobutanoate + L-glutamate  (cytosol)
   Genes: 670892.3.1118_18.peg

6. Valine-pyruvate aminotransferase, reversible, EC 2.6.1.66
   Pyruvate + L-valine <=> 3-methyl-2-oxobutanoate + L-alanine  (cytosol)
   Genes: 670892.3.1318.peg

7. Isoleucine Transaminase, EC 2.6.1.42
   2-Oxoglutarate + L-isoleucine <=> 3-methyl-2-oxopentanoate + L-glutamate  (cytosol)
   Genes: 670892.3.1118_18.peg

8. 2-oxoisovalerate dehydrogenase (acylating; 3-methyl-2-oxopentanoate), EC 1.2.1.25
   3-methyl-2-oxopentanoate + CoA + NAD+ => 2-methylbutanoyl-CoA(4-) + CO2 + NADH  (cytosol)

9. (S)-2-methylbutanoyl-CoA:oxygen 2,3-oxidoreductase, EC 1.3.8.1
   2 2-methylbutanoyl-CoA(4-) + O2 => 2 2-methylcrotonoyl-CoA(4-) + 2 H2O  (cytosol)
   Genes: EC3431_RS08165

10. Leucine Transaminase, EC 2.6.1.42, 2.6.1.6, 2.6.1.67
   2-Oxoglutarate + L-leucine <=> 4-methyl-2-oxopentanoate + L-glutamate  (cytosol)
   Genes: 670892.3.1118_18.peg

11. 2-oxoisovalerate dehydrogenase (acylating; 4-methyl-2-oxopentaoate), EC 1.2.1.25
   4-methyl-2-oxopentanoate + CoA + NAD+ <=> CO2 + Isovaleryl-CoA + NADH  (cytosol)

12. 3 hydroxyisobutyrate dehydrogenase, EC 1.1.1.31
   3-hydroxy-2-methylpropanoate + NAD+ => 2-methyl-3-oxopropanoate + H+ + NADH  (cytosol)
   Genes: EC3431_RS04510 or EC3431_RS18175

13. (2R,3S)-3-methylmalate:NAD+ oxidoreductase
   D-erythro-3-Methylmalate + NAD+ => 2-Oxobutanoate + CO2 + NADH  (cytosol)
   Genes: 670892.3.3641.peg

14. (S)-2-Aceto-2-hydroxybutanoate pyruvate-lyase (carboxylating), EC 2.2.1.6
   2-Oxobutanoate + Hydroxy ethyl Thiamin diphosphate <=> (S)-2-Aceto-2-hydroxybutanoate + Thiamine diphosphate  (cytosol)
   Genes: 670892.3.1119_7.peg or 670892.3.1120_6.peg or 670892.3.1211_6.peg or 670892.3.1212_7.peg or 670892.3.3636_7.peg or 670892.3.3637_6.peg

15. (S)-2-Aceto-2-hydroxybutanoate isomerase, EC 1.1.1.86, 5.4.99.3
   (S)-2-Aceto-2-hydroxybutanoate <=> (R)-3-Hydroxy-3-methyl-2-oxopentanoate  (cytosol)
   Genes: (EC3431_RS17845 or WP_000024939.1) or (WP_000024939.1 or EC3431_RS17845)

16. (R)-2,3-Dihydroxy-3-methylpentanoate:NADP+ oxidoreductase, EC 1.1.1.86
   (R)-2,3-Dihydroxy-3-methylpentanoate + NADP+ <=> (R)-3-Hydroxy-3-methyl-2-oxopentanoate + H+ + NADPH  (cytosol)
   Genes: (EC3431_RS17845 or WP_000024939.1) or (EC3431_RS17845 or WP_000024939.1)

17. ketol-acid reductoisomerase (2-Acetolactate), EC 1.1.1.86
   (S)-2-Aceto-2-hydroxybutanoate + H+ + NADPH <=> (R)-2,3-Dihydroxy-3-methylpentanoate + NADP+  (cytosol)
   Genes: 670892.3.1114.peg

18. Dihydroxy-acid dehydratase (2,3-dihydroxy-3-methylpentanoate), EC 4.2.1.9
   (R)-2,3-Dihydroxy-3-methylpentanoate => 3-methyl-2-oxopentanoate + H2O  (cytosol)
   Genes: 670892.3.1117.peg

19. pyruvatethiamin diphosphate acetaldehydetransferase, EC 2.2.1.6
   H+ + Pyruvate + Thiamine diphosphate => CO2 + Hydroxy ethyl Thiamin diphosphate  (cytosol)
   Genes: ((WP_001300383.1 or EC3431_RS17390 or EC3431_RS07440 or EC3431_RS0123750) and (EC3431_RS07435 or EC3431_RS17820 or EC3431_RS17395)) or EC3431_RS07595

20. 2-Acetolactate pyruvate-lyase (carboxylating), EC 2.2.1.6
   (S)-2-Acetolactate + Thiamine diphosphate <=> Hydroxy ethyl Thiamin diphosphate + Pyruvate  (cytosol)
   Genes: 670892.3.1119_7.peg or 670892.3.1120_6.peg or 670892.3.1211_6.peg or 670892.3.1212_7.peg or 670892.3.3636_7.peg or 670892.3.3637_6.peg

21. Lipoamide synthase, EC 1.2.4.1
   S-Acetyldihydrolipoamide + Thiamine diphosphate => Hydroxy ethyl Thiamin diphosphate + lipoamide  (cytosol)
   Genes: EC3431_RS07595

22. 3-isopropylmalate dehydrogenase (EC 1.1.1.85)
   3-Carboxy-2-hydroxy-4-methylpentanoate + NAD+ <=> 3-Carboxy-4-methyl-2-oxopentanoate + H+ + NADH  (cytosol)
   Genes: 670892.3.3641.peg

23. 2-Oxo-4-methyl-3-carboxypentanoate decarboxylation, EC 1.1.1.85
   3-Carboxy-4-methyl-2-oxopentanoate + H+ => 4-methyl-2-oxopentanoate + CO2  (cytosol)

24. 3-isopropylmalate dehydratase, EC 4.2.1.33
   3-Carboxy-2-hydroxy-4-methylpentanoate <=> 2-Isopropylmaleate + H2O  (cytosol)
   Genes: 670892.3.3642_15.peg or 670892.3.3643_16.peg

25. 2-isopropylmalate hydratase, EC 4.2.1.33
   2-Isopropylmaleate + H2O <=> 3-Carboxy-3-hydroxy-4-methylpentanoate  (cytosol)
   Genes: 670892.3.3642_15.peg or 670892.3.3643_16.peg

26. ketol-acid reductoisomerase (2,3-dihydroxy-3-methylbutanoate), EC 1.1.1.86
   (R)-2,3-Dihydroxy-3-methylbutanoate + NADP+ <=> (S)-2-Acetolactate + H+ + NADPH  (cytosol)
   Genes: 670892.3.1114.peg

27. (S)-2-Acetolactate isomerase, EC 5.4.99.3, 1.1.1.86
   (S)-2-Acetolactate <=> 2-Oxo-3-hydroxyisovalerate  (cytosol)
   Genes: 670892.3.1114.peg

28. ketol-acid reductoisomerase (2,3-dihydroxy-3-methylbutanoate), EC 1.1.1.86
   (R)-2,3-Dihydroxy-3-methylbutanoate + NADP+ <=> 2-Oxo-3-hydroxyisovalerate + H+ + NADPH  (cytosol)
   Genes: 670892.3.1114.peg

29. 2-Methylacetyl-CoA thiolase, EC 2.3.1.16
   2-methylacetoacetyl-CoA(4-) + CoA => Acetyl-CoA + Propanoyl-CoA  (cytosol)
   Genes: EC3431_RS18170 or EC3431_RS04505 or EC3431_RS05090 or WP_000438725.1 or WP_000531952.1

30. Methylmalonyl Coenzyme A Decarboxylase, EC 4.1.1.9
   H+ + (S)-methylmalonyl-CoA(5-) => CO2 + Propanoyl-CoA  (cytosol)
   Genes: WP_000122080.1 or EC3431_RS01575

31. (2R,3S)-2-methylmalyl-CoA hydro-lyase (2-methylfumaryl-CoA-forming)
   L-erythro-3-Methylmalyl-CoA <=> H2O + H+ + Mesaconyl-CoA  (cytosol)
   Genes: EC3431_RS18175 or EC3431_RS04510

Subsystem: Valine, leucine, and isoleucine metabolism